3PG-factor 420 biosynthesis in Stanieria cyanosphaera
Subsystem of Stanieria-Cyanosphaera (paromita98/RECONSTRUCTION-OF-GENOME-SCALE-METABOLIC-MODEL), a genome-scale metabolic model of Stanieria cyanosphaera. It holds 3 reactions and 2 genes.

reaction | equation | compartment | EC | gene rule | PMID
rxn16233_c0: 4-hydroxyphenylpyruvate:5-amino-6-(D-ribitylamino)uracil 4-hydroxybenzyltransferase | H2O + 4--1-D-Ribitylamino-5-aminouracil + 2 S-Adenosyl-L-methionine + p-hydroxyphenylpyruvate → 2 H+ + NH3 + 2 L-Methionine + Oxalate + 2 5'-Deoxyadenosine + 7,8-didemethyl-8-hydroxy-5-deazariboflavin | cytosol | 2.5.1.147, 2.5.1.77, 4.3.1.32 | NC_019748_1_2176913_2177824 or NC_019748_1_3226933_3225803 | -
rxn42355_c0 | 4--1-D-Ribitylamino-5-aminouracil + S-Adenosyl-L-methionine + L-Tyrosine → 2 H+ + L-Methionine + 5'-Deoxyadenosine + Iminoglycine + 1-({5-amino-5-[(4-hydroxyphenyl)methyl]-2,6-dioxo-1,2,5,6-tetrahydropyrimidin-4-yl}amino)-1-deoxy-D-ribitol | cytosol | 2.5.1.147, 2.5.1.77, 4.3.1.32 | NC_019748_1_2176913_2177824 or NC_019748_1_3226933_3225803 | -
rxn43368_c0 | S-Adenosyl-L-methionine + 1-({5-amino-5-[(4-hydroxyphenyl)methyl]-2,6-dioxo-1,2,5,6-tetrahydropyrimidin-4-yl}amino)-1-deoxy-D-ribitol → NH3 + L-Methionine + 5'-Deoxyadenosine + 7,8-didemethyl-8-hydroxy-5-deazariboflavin | cytosol | 2.5.1.147, 2.5.1.77, 4.3.1.32 | NC_019748_1_2176913_2177824 or NC_019748_1_3226933_3225803 | -

Genes: NC_019748_1_2176913_2177824, NC_019748_1_3226933_3225803